EMBL GEMs Acetonema longum DSM 6540: Lipids
Organism: Acetonema longum DSM 6540
7 reactions and 5 genes.
The model file names no subsystems; reactions are grouped by the subsystem or pathway that their identifiers have in BiGG, VMH, KEGG or MetaCyc, so a group may be only a fragment of its pathway.

- Acetyl-CoA + Decanoyl CoA <=> 3-Oxododecanoyl-CoA + CoA in the cytosol. Acetyl CoA C acyltransferase  decanoyl CoA (EC 2.3.1.16), no gene assigned.
- Acetyl-CoA + Dodecanoyl CoA n C120CoA <=> 3-Oxotetradecanoyl-CoA + CoA in the cytosol. Acetyl CoA C acyltransferase  dodecanoyl CoA, no gene assigned.
- O2 + 2 2-Methylbutanoyl-CoA => 2 H2O + 2 Trans-2-Methylbut-2-enoyl-CoA in the cytosol. Acyl CoA dehydrogenase  2 methylbutnoyl CoA (EC 1.3.99.2), encoded by WP_004098655.1.
- NAD+ + Decanoyl CoA <=> Trans-Dec-2-enoyl-CoA + H+ + NADH in the cytosol. Acyl CoA dehydrogenase  decanoyl CoA (EC 1.1.1, 1.3.99.3), encoded by WP_004098086.1 or WP_004099927.1.
- NAD+ + Dodecanoyl CoA n C120CoA <=> H+ + NADH + Trans Dodec 2 enoyl CoA in the cytosol. Acyl CoA dehydrogenase  dodecanoyl CoA, encoded by WP_004098086.1 or WP_004099927.1.
- NAD+ + 3-Hydroxy-2-methylpropanoate => H+ + NADH + S Methylmalonate semialdehyde in the cytosol. 3 hydroxyacyl CoA dehydrogenase, no gene assigned.
- Acetyl-CoA + 17 H+ + 6 Malonyl-CoA + 12 NADPH => 6 CO2 + 7 CoA + 5 H2O + 12 NADP+ + Tetradecanoate (n-C14:0) in the cytosol. B-ketoacyl synthetase (n-C14:0) (EC 2.3.1.41), encoded by WP_004573029.1 and WP_004573084.1.

Genes: WP_004098655.1, WP_004098086.1, WP_004099927.1, WP_004573029.1, WP_004573084.1